Glycine and Serine Metabolism in Streptomyces coelicolor A3(2)
Subsystem of sci_secondary_model (kaist-sbml/gem), a genome-scale metabolic model of Streptomyces coelicolor A3(2). It holds 8 reactions and 14 genes.
The model file names no subsystems; reactions are grouped by the subsystem or pathway that their identifiers have in BiGG, VMH, KEGG or MetaCyc, so a group may be only a fragment of its pathway.

1. glycerate kinase, EC 2.7.1.165, 2.7.1.31
   ATP + (R)-Glycerate => D-Glycerate 2-phosphate + ADP + H+  (cytoplasm)
   Genes: B446_RS29830 or B446_RS29830

2. phosphoglycerate dehydrogenase, EC 1.1.1.95
   3-Phospho-D-glycerate + NAD+ => 3-Phosphohydroxypyruvate + H+ + NADH  (cytoplasm)
   Genes: B446_RS25965 or B446_RS14255

3. phosphoserine transaminase, EC 2.6.1.52
   3-Phosphohydroxypyruvate + L-Glutamate => 2-Oxoglutarate + O-Phospho-L-serine  (cytoplasm)
   Genes: B446_RS17235

4. phosphoserine phosphatase (L-serine), EC 3.1.3.3
   H2O + O-Phospho-L-serine => Phosphate + L-Serine  (cytoplasm)
   Genes: B446_RS09330

5. glycine hydroxymethyltransferase, EC 2.1.2.1
   L-Serine + 5,6,7,8-Tetrahydrofolate => Glycine + H2O + 5,10-Methylenetetrahydrofolate  (cytoplasm)
   Genes: (B446_RS22825 or B446_RS25730 or B446_RS25250) or (B446_RS22825 or B446_RS25730 or B446_RS25250) or (B446_RS22825 or B446_RS25730 or B446_RS25250)

6. glycine C-acetyltransferase, EC 2.3.1.29, 2.3.1.37
   Acetyl-CoA + Glycine <=> L-2-Amino-3-oxobutanoate + CoA  (cytoplasm)
   Genes: B446_RS31045

7. L-serine deaminase, EC 4.3.1.15, 4.3.1.17, 4.3.1.19
   L-Serine => Ammonium + Pyruvate  (cytoplasm)
   Genes: (B446_RS04275 or B446_RS23335) or (B446_RS04275 or B446_RS23335) or B446_RS25725

8. L-threonine dehydrogenase, EC 1.1.1.103
   NAD+ + L-Threonine => L-2-Amino-3-oxobutanoate + H+ + NADH  (cytoplasm)
   Genes: B446_RS31040 or B446_RS09805

Genes: B446_RS22825, B446_RS25730, B446_RS25250, B446_RS31045, B446_RS29830, B446_RS25965, B446_RS14255, B446_RS17235, B446_RS09330, B446_RS04275, B446_RS23335, B446_RS25725, B446_RS31040, B446_RS09805